CL_bin_11_pep (JianfengLiu1/Biohydrogen_GEMs_iMeta): Reactions with no subsystem
Organism: an organism or community that the file does not name
17 reactions and 9 genes.

1. Arginine deiminase (ARGDI_1)
   L-Arginine + H2O → L-Citrulline + H+ + Ammonia  (cytosol)
   Genes: CL_bin_11_GM001811

2. L-asparaginase (ASNN_1)
   L-Asparagine + H2O → L-Aspartate + H+ + Ammonia  (cytosol)
   Genes: CL_bin_11_GM000214

3. L-aspartate oxidase (deaminating; oxaloacetate) (ASPO5_2)
   L-Aspartate + H2O + O2 → Hydrogen peroxide + H+ + Ammonia + Oxaloacetate  (cytosol)
   Genes: CL_bin_11_GM001766

4. Biomass reaction (Growth)
   0.000223 10-Formyltetrahydrofolate + 0.513689 L-Alanine + 0.000223 S-Adenosyl-L-methionine + 0.295792 L-Arginine + 0.241055 L-Asparagine + 0.241055 L-Aspartate + 54.1248 ATP + 0.005205 Calcium + 0.005205 Chloride + 0.000576 CoA + 0.0001 Co2+ + 0.133508 CTP + 0.000709 Copper + 0.09158 L-Cysteine + 0.026166 DATP + 0.027017 DCTP + 0.027017 DGTP + 0.026166 DTTP + 0.000223 FAD + 0.006715 Fe2+ + 0.007808 Iron (Fe3+) + 0.26316 L-Glutamine + 0.26316 L-Glutamate + 0.612638 Glycine + 0.215096 GTP + 48.6015 H2O + 0.094738 L-Histidine + 0.290529 L-Isoleucine + 0.195193 Potassium + 0.450531 L-Leucine + 0.343161 L-Lysine + 0.153686 L-Methionine + 0.008675 Magnesium + 0.000223 5,10-Methylenetetrahydrofolate + 0.000691 Manganese + 0.0001 Menaquinol 8 + 0.001831 NAD+ + 0.000447 NADP+ + 0.185265 L-Phenylalanine + 0.221055 L-Proline + 0.000223 Pyridoxal 5'-phosphate + 0.000223 Riboflavin C17H20N4O6 + 0.215792 L-Serine + 0.004338 Sulfate + 0.000223 5,6,7,8-Tetrahydrofolate + 0.000223 Thiamine diphosphate + 0.253687 L-Threonine + 0.056843 L-Tryptophan + 0.137896 L-Tyrosine + 0.1 Undecaprenyl-diphospho-N-acetylmuramoyl-(N-acetylglucosamine)-L-ala-D-glu-meso-2,6-diaminopimeloyl-D-ala-D-ala + 0.144104 UTP + 0.423162 L-Valine + 0.000341 Zinc → 53.95 ADP + 53.95 H+ + 53.9457 Phosphate + 0.773903 Diphosphate  (cytosol)

5. Glutamine synthetase (GLNS_1)
   ATP + L-Glutamate + Ammonia → ADP + L-Glutamine + Phosphate  (cytosol)
   Genes: CL_bin_11_GM000043

6. Carboxylic acid dissociation (H2CO3D2)
   H+ + Bicarbonate ⇌ Carbonic acid  (cytosol)
   Genes: none (spontaneous)

7. Hydroxymethylbilane synthase (HMBS_1)
   H2O + 4 Porphobilinogen → 4 H+ + Hydroxymethylbilane + 4 Ammonia  (cytosol)
   Genes: CL_bin_11_GM002087

8. Phosphoserine aminotransferase (PSTA)
   3-Phosphohydroxypyruvate + L-Glutamate ⇌ 2-Oxoglutarate + O-Phospho-L-serine  (cytosol)
   Genes: CL_bin_11_GM001021

9. O-phospho-L-serine phosphohydrolase (PSP_1)
   H2O + O-Phospho-L-serine → Phosphate + L-Serine  (cytosol)

10. Tryptophan synthase (TRPS2_1)
   Indole + L-Serine ⇌ H2O + L-Tryptophan  (cytosol)
   Genes: CL_bin_11_GM002586

11. Tryptophan synthase (TRPS3_1)
   C'-(3-Indolyl)-glycerol 3-phosphate → Glyceraldehyde 3-phosphate + Indole  (cytosol)
   Genes: CL_bin_11_GM002586

12. Homoserine deaminase (HSDA), EC 4.4.1.1
   L-Homoserine → 2-Oxobutanoate + Ammonium  (cytosol)

13. 2-aceto-2-hydroxybutanoate synthase (ACHBS2)
   2-(alpha-Hydroxyethyl)thiamine diphosphate + 2-Oxobutanoate → (S)-2-Aceto-2-hydroxybutanoate + H+ + Thiamine diphosphate  (cytosol)
   Genes: CL_bin_11_GM001180 and CL_bin_11_GM001181

14. Pyruvate acetaldehydetransferase (decarboxylating) (ACLSa_1)
   2 H+ + Pyruvate + Thiamine diphosphate → 2-(alpha-Hydroxyethyl)thiamine diphosphate + CO2  (cytosol)
   Genes: CL_bin_11_GM001180 and CL_bin_11_GM001181

15. Acetolactate synthase (ACLSb_1)
   2-(alpha-Hydroxyethyl)thiamine diphosphate + Pyruvate → (S)-2-Acetolactate + H+ + Thiamine diphosphate  (cytosol)
   Genes: CL_bin_11_GM001180 and CL_bin_11_GM001181

16. NADH
   NADH ⇌ NAD+  (cytosol)

17. NADPH
   NADPH ⇌ NADP+  (cytosol)